# Cardiolipin Biosynthesis CL(a-13:0/a-15:0/a-17:0/i-15:0)[rac] (SMP0590691)

Organism: Rattus norvegicus
Category: Metabolite Pathway / Metabolic
Propagated by homology from SMP0359981

## Summary
Cardiolipin (CL) is an important component of the inner mitochondrial membrane where it constitutes about 20% of the total lipid composition. It is essential for the optimal function of numerous enzymes that are involved in mitochondrial energy metabolism (Wikipedia). Cardiolipin biosynthesis occurs mainly in the mitochondria, but there also exists an alternative synthesis route for CDP-diacylglycerol that takes place in the endoplasmic reticulum. This second route may supplement this pathway. All membrane-localized enzymes are coloured dark green in the image. First, dihydroxyacetone phosphate (or glycerone phosphate) from glycolysis is used by the cytosolic enzyme glycerol-3-phosphate dehydrogenase [NAD(+)] to synthesize sn-glycerol 3-phosphate. Second, the mitochondrial outer membrane enzyme glycerol-3-phosphate acyltransferase esterifies an acyl-group to the sn-1 position of sn-glycerol 3-phosphate to form 1-acyl-sn-glycerol 3-phosphate (lysophosphatidic acid or LPA). Third, the enzyme 1-acyl-sn-glycerol-3-phosphate acyltransferase converts LPA into phosphatidic acid (PA or 1,2-diacyl-sn-glycerol 3-phosphate) by esterifying an acyl-group to the sn-2 position of the glycerol backbone. PA is then transferred to the inner mitochondrial membrane to continue cardiolipin synthesis. Fourth, magnesium-dependent phosphatidate cytidylyltransferase catalyzes the conversion of PA into CDP-diacylglycerol. Fifth, CDP-diacylglycerol--glycerol-3-phosphate 3-phosphatidyltransferase synthesizes phosphatidylglycerophosphate (PGP). Sixth, phosphatidylglycerophosphatase and protein-tyrosine phosphatase dephosphorylates PGP to form phosphatidylglycerol (PG). Last, cardiolipin synthase catalyzes the synthesis of cardiolipin by transferring a phosphatidyl group from a second CDP-diacylglycerol to PG. It requires a divalent metal cation cofactor.

## References
PMID 15057822, PMID 22673903, PMID 15489334, PMID 15632090